A KEGG organism pathway
Organism: Schizophyllum commune (Eukaryotes > Fungi > Basidiomycetes > Agaricomycetes)
Genes are placed on KEGG's reference pathway by orthology. The organism may not use every step.

[Reaction sequence 1]
1. ADP => dADP. dADP + Thioredoxin disulfide + H2O <=> Thioredoxin + ADP (R02017, EC 1.17.4.1). Catalysed by ribonucleoside-diphosphate reductase subunit M1: SCHCODRAFT_02616627 (SCHCO_02616627); ribonucleoside-diphosphate reductase subunit M2: SCHCODRAFT_01166019 (SCHCO_01166019), SCHCODRAFT_01174574 (SCHCO_01174574), SCHCODRAFT_02580814 (SCHCO_02580814).
2. dADP <=> dATP. ATP + dADP <=> ADP + dATP (R01137, EC 2.7.4.6). Catalysed by nucleoside-diphosphate kinase: SCHCODRAFT_02606654 (SCHCO_02606654).
3. New starting compound: GDP => dGDP. dGDP + Thioredoxin disulfide + H2O <=> GDP + Thioredoxin (R02019, EC 1.17.4.1). Catalysed by ribonucleoside-diphosphate reductase subunit M1: SCHCODRAFT_02616627; ribonucleoside-diphosphate reductase subunit M2: SCHCODRAFT_01166019, SCHCODRAFT_01174574, SCHCODRAFT_02580814.
4. dGDP <=> dGTP. ATP + dGDP <=> ADP + dGTP (R01857, EC 2.7.4.6). Catalysed by nucleoside-diphosphate kinase: SCHCODRAFT_02606654.
5. New starting compound: CDP => dCDP. dCDP + Thioredoxin disulfide + H2O <=> Thioredoxin + CDP (R02024, EC 1.17.4.1). Catalysed by ribonucleoside-diphosphate reductase subunit M1: SCHCODRAFT_02616627; ribonucleoside-diphosphate reductase subunit M2: SCHCODRAFT_01166019, SCHCODRAFT_01174574, SCHCODRAFT_02580814.
6. dCDP <=> dCTP. ATP + dCDP <=> ADP + dCTP (R02326, EC 2.7.4.6). Catalysed by nucleoside-diphosphate kinase: SCHCODRAFT_02606654.
7. New starting compound: UDP <=> dUDP. dUDP + Thioredoxin disulfide + H2O <=> Thioredoxin + UDP (R02018, EC 1.17.4.1). Catalysed by ribonucleoside-diphosphate reductase subunit M1: SCHCODRAFT_02616627; ribonucleoside-diphosphate reductase subunit M2: SCHCODRAFT_01166019, SCHCODRAFT_01174574, SCHCODRAFT_02580814.
8. dUDP <=> dUTP. ATP + dUDP <=> ADP + dUTP (R02331, EC 2.7.4.6). Catalysed by nucleoside-diphosphate kinase: SCHCODRAFT_02606654.

[Reaction sequence 2]
1. UDP <=> dUDP. Reaction R02018 (SCHCODRAFT_02616627, SCHCODRAFT_01166019, SCHCODRAFT_01174574, SCHCODRAFT_02580814), as in step 7 of reaction sequence 1.
2. dUDP <=> dUTP. Reaction R02331 (SCHCODRAFT_02606654), as in step 8 of reaction sequence 1.
3. dUTP => dUMP. dUTP + H2O <=> dUMP + Diphosphate (R02100, EC 3.6.1.23). Catalysed by dUTP diphosphatase: SCHCODRAFT_02498538 (SCHCO_02498538).
4. dUMP => dTMP. dUMP + 5,10-Methylenetetrahydrofolate <=> Dihydrofolate + dTMP (R02101, EC 2.1.1.45). Catalysed by thymidylate synthase: SCHCODRAFT_02616262 (SCHCO_02616262).
5. dTMP => dTDP. ATP + dTMP <=> ADP + dTDP (R02094, EC 2.7.4.9). Catalysed by dTMP kinase: SCHCODRAFT_02212909 (SCHCO_02212909), SCHCODRAFT_02617353 (SCHCO_02617353).
6. dTDP <=> dTTP. ATP + dTDP <=> ADP + dTTP (R02093, EC 2.7.4.6). Catalysed by nucleoside-diphosphate kinase: SCHCODRAFT_02606654.

[Reaction sequence 3]
1. IMP => N6-(1,2-Dicarboxyethyl)-AMP. GTP + IMP + L-Aspartate <=> GDP + Orthophosphate + N6-(1,2-Dicarboxyethyl)-AMP (R01135, EC 6.3.4.4). Catalysed by adenylosuccinate synthase: SCHCODRAFT_02608728 (SCHCO_02608728).
2. N6-(1,2-Dicarboxyethyl)-AMP => AMP. N6-(1,2-Dicarboxyethyl)-AMP <=> Fumarate + AMP (R01083, EC 4.3.2.2). Catalysed by adenylosuccinate lyase: SCHCODRAFT_02752257 (SCHCO_02752257).
3. AMP <=> ADP. ATP + AMP <=> 2 ADP (R00127, EC 2.7.4.3). Catalysed by adenylate kinase: SCHCODRAFT_02604428 (SCHCO_02604428); adenylate kinase: SCHCODRAFT_02609870 (SCHCO_02609870). Alternatively: Nucleoside triphosphate + AMP <=> NDP + ADP (R00333, EC 2.7.4.10). Catalysed by nucleoside-triphosphate--adenylate kinase: SCHCODRAFT_02604894 (SCHCO_02604894).
4. ADP <=> ATP. ATP + NDP <=> ADP + Nucleoside triphosphate (R00331, EC 2.7.4.6). Catalysed by nucleoside-diphosphate kinase: SCHCODRAFT_02606654.

[Reaction sequence 4]
1. IMP => Xanthosine 5'-phosphate. IMP + NAD+ + H2O <=> Xanthosine 5'-phosphate + NADH + H+ (R01130, EC 1.1.1.205). Catalysed by IMP dehydrogenase: SCHCODRAFT_02638776 (SCHCO_02638776).
2. Xanthosine 5'-phosphate => GMP. ATP + Xanthosine 5'-phosphate + Ammonia <=> AMP + Diphosphate + GMP (R01230, EC 6.3.5.2). Catalysed by GMP synthase (glutamine-hydrolysing): SCHCODRAFT_02625318 (SCHCO_02625318). Alternatively: ATP + Xanthosine 5'-phosphate + L-Glutamine + H2O <=> AMP + Diphosphate + GMP + L-Glutamate (R01231, EC 6.3.5.2). Catalysed by GMP synthase (glutamine-hydrolysing): SCHCODRAFT_02625318.
3. GMP <=> GDP. ATP + GMP <=> ADP + GDP (R00332, EC 2.7.4.8). Catalysed by guanylate kinase: SCHCODRAFT_02617853 (SCHCO_02617853).
4. GDP <=> GTP. ATP + GDP <=> ADP + GTP (R00330, EC 2.7.4.6). Catalysed by nucleoside-diphosphate kinase: SCHCODRAFT_02606654.

[Reaction sequence 5]
1. UMP <=> UDP. ATP + UMP <=> ADP + UDP (R00158, EC 2.7.4.14). Catalysed by UMP-CMP kinase: SCHCODRAFT_02482427 (SCHCO_02482427).
2. UDP <=> UTP. ATP + UDP <=> ADP + UTP (R00156, EC 2.7.4.6). Catalysed by nucleoside-diphosphate kinase: SCHCODRAFT_02606654.
3. UTP => CTP. ATP + UTP + Ammonia <=> ADP + Orthophosphate + CTP (R00571, EC 6.3.4.2). Catalysed by CTP synthase: SCHCODRAFT_02512917 (SCHCO_02512917). Alternatively: ATP + UTP + L-Glutamine + H2O <=> ADP + Orthophosphate + CTP + L-Glutamate (R00573, EC 6.3.4.2). Catalysed by CTP synthase: SCHCODRAFT_02512917.
4. CTP <=> CDP. ATP + CDP <=> ADP + CTP (R00570, EC 2.7.4.6). Catalysed by nucleoside-diphosphate kinase: SCHCODRAFT_02606654.

[Reaction sequence 6 (genes listed for only part of it)]
1. GMP => Guanosine. GMP + H2O <=> Guanosine + Orthophosphate (R01227, EC 3.1.3.5). Catalysed by 5'-nucleotidase: SCHCODRAFT_02029557 (SCHCO_02029557).
2. Guanosine <=> Guanine. Reaction R02147. No gene is listed for this step.
3. Guanine => Xanthine. Guanine + H2O <=> Xanthine + Ammonia (R01676, EC 3.5.4.3). Catalysed by guanine deaminase: SCHCODRAFT_02533549 (SCHCO_02533549), SCHCODRAFT_02661193 (SCHCO_02661193).
4. Xanthine => Urate. Reaction R02103 or R02107. No gene is listed for this step.

[Further reactions]
  AMP => IMP. AMP + H2O <=> IMP + Ammonia (R00181, EC 3.5.4.6). Catalysed by AMP deaminase: SCHCODRAFT_02616532 (SCHCO_02616532).
  IMP => Inosine. IMP + H2O <=> Inosine + Orthophosphate (R01126, EC 3.1.3.5). Catalysed by 5'-nucleotidase: SCHCODRAFT_02029557.
  AMP => Adenosine. AMP + H2O <=> Adenosine + Orthophosphate (R00183, EC 3.1.3.5). Catalysed by 5'-nucleotidase: SCHCODRAFT_02029557.
  Adenosine => Inosine. Adenosine + H2O <=> Inosine + Ammonia (R01560, EC 3.5.4.4). Catalysed by adenosine deaminase CECR1: SCHCODRAFT_02605432 (SCHCO_02605432).
  Adenine <=> AMP. AMP + Diphosphate <=> Adenine + 5-Phospho-alpha-D-ribose 1-diphosphate (R00190, EC 2.4.2.7). Catalysed by adenine phosphoribosyltransferase: SCHCODRAFT_02575803 (SCHCO_02575803).
  dGMP => Deoxyguanosine. dGMP + H2O <=> Deoxyguanosine + Orthophosphate (R01968, EC 3.1.3.5, 3.1.3.89). Catalysed by 5'-nucleotidase: SCHCODRAFT_02029557; 5'-deoxynucleotidase: SCHCODRAFT_02618751 (SCHCO_02618751).
  dGMP <=> dGDP. ATP + dGMP <=> ADP + dGDP (R02090, EC 2.7.4.8). Catalysed by guanylate kinase: SCHCODRAFT_02617853.
  Cytosine => Uracil. Cytosine + H2O <=> Uracil + Ammonia (R00974, EC 3.5.4.1). Catalysed by cytosine/creatinine deaminase: SCHCODRAFT_02635070 (SCHCO_02635070).
  Uracil => UMP. UMP + Diphosphate <=> Uracil + 5-Phospho-alpha-D-ribose 1-diphosphate (R00966, EC 2.4.2.9). Catalysed by uracil phosphoribosyltransferase: SCHCODRAFT_02622673 (SCHCO_02622673), SCHCODRAFT_02645692 (SCHCO_02645692).
  UMP => Uridine. UMP + H2O <=> Uridine + Orthophosphate (R00963, EC 3.1.3.5). Catalysed by 5'-nucleotidase: SCHCODRAFT_02029557.
  Uridine => UMP. ATP + Uridine <=> ADP + UMP (R00964, EC 2.7.1.48). Catalysed by uridine kinase: SCHCODRAFT_02622087 (SCHCO_02622087).
  Uridine => UMP. GTP + Uridine <=> GDP + UMP (R00968, EC 2.7.1.48). Catalysed by uridine kinase: SCHCODRAFT_02622087.
  Uridine => Uracil. Uridine + H2O <=> Uracil + D-Ribose (R01080, EC 3.2.2.3). Catalysed by uridine nucleosidase: SCHCODRAFT_02622540 (SCHCO_02622540).
  Uridine <=> Uracil. Uridine + Orthophosphate <=> Uracil + alpha-D-Ribose 1-phosphate (R01876, EC 2.4.2.3). Catalysed by uridine phosphorylase: SCHCODRAFT_02641582 (SCHCO_02641582).
  CMP => Cytidine. CMP + H2O <=> Cytidine + Orthophosphate (R00511, EC 3.1.3.5). Catalysed by 5'-nucleotidase: SCHCODRAFT_02029557.
  Cytidine => CMP. ATP + Cytidine <=> ADP + CMP (R00513, EC 2.7.1.48). Catalysed by uridine kinase: SCHCODRAFT_02622087.
  CMP <=> CDP. ATP + CMP <=> ADP + CDP (R00512, EC 2.7.4.14). Catalysed by UMP-CMP kinase: SCHCODRAFT_02482427.
  Cytidine => CMP. GTP + Cytidine <=> GDP + CMP (R00517, EC 2.7.1.48). Catalysed by uridine kinase: SCHCODRAFT_02622087.
  Cytidine => Uridine. Cytidine + H2O <=> Uridine + Ammonia (R01878, EC 3.5.4.5). Catalysed by cytidine deaminase: SCHCODRAFT_02620388 (SCHCO_02620388).
  dCMP => dUMP. dCMP + H2O <=> dUMP + Ammonia (R01663, EC 3.5.4.12). Catalysed by dCMP deaminase: SCHCODRAFT_02487636 (SCHCO_02487636).
  dUMP => dUDP. ATP + dUMP <=> ADP + dUDP (R02098, EC 2.7.4.9). Catalysed by dTMP kinase: SCHCODRAFT_02212909, SCHCODRAFT_02617353.
  dUMP => Deoxyuridine. dUMP + H2O <=> Deoxyuridine + Orthophosphate (R02102, EC 3.1.3.5, 3.1.3.89). Catalysed by 5'-nucleotidase: SCHCODRAFT_02029557; 5'-deoxynucleotidase: SCHCODRAFT_02618751.
  dCMP => Deoxycytidine. dCMP + H2O <=> Deoxycytidine + Orthophosphate (R01664, EC 3.1.3.5, 3.1.3.89). Catalysed by 5'-nucleotidase: SCHCODRAFT_02029557; 5'-deoxynucleotidase: SCHCODRAFT_02618751.
  dCMP <=> dCDP. ATP + dCMP <=> ADP + dCDP (R01665, EC 2.7.4.14). Catalysed by UMP-CMP kinase: SCHCODRAFT_02482427.
  Deoxycytidine => Deoxyuridine. Deoxycytidine + H2O <=> Deoxyuridine + Ammonia (R02485, EC 3.5.4.5). Catalysed by cytidine deaminase: SCHCODRAFT_02620388.
  dTMP => Thymidine. dTMP + H2O <=> Thymidine + Orthophosphate (R01569, EC 3.1.3.5, 3.1.3.89). Catalysed by 5'-nucleotidase: SCHCODRAFT_02029557; 5'-deoxynucleotidase: SCHCODRAFT_02618751.
  Adenosine <=> AMP. ATP + Adenosine <=> ADP + AMP (R00185, EC 2.7.1.20). Catalysed by adenosine kinase: SCHCODRAFT_02613652 (SCHCO_02613652), SCHCODRAFT_02621705 (SCHCO_02621705).
  Xanthosine 5'-phosphate => Xanthosine. Xanthosine 5'-phosphate + H2O <=> Xanthosine + Orthophosphate (R02719, EC 3.1.3.5). Catalysed by 5'-nucleotidase: SCHCODRAFT_02029557.
  XTP => Xanthosine 5'-phosphate. XTP + H2O <=> Xanthosine 5'-phosphate + Diphosphate (R02720, EC 3.6.1.66). Catalysed by XTP/dITP diphosphohydrolase: SCHCODRAFT_02537871 (SCHCO_02537871).
  dIDP <=> dITP. ATP + dIDP <=> ADP + dITP (R03530, EC 2.7.4.6). Catalysed by nucleoside-diphosphate kinase: SCHCODRAFT_02606654.
  dITP => 2'-Deoxyinosine 5'-phosphate. dITP + H2O <=> 2'-Deoxyinosine 5'-phosphate + Diphosphate (R03531, EC 3.6.1.66). Catalysed by XTP/dITP diphosphohydrolase: SCHCODRAFT_02537871.
  2'-Deoxyinosine 5'-phosphate => Deoxyinosine. 2'-Deoxyinosine 5'-phosphate + H2O <=> Deoxyinosine + Orthophosphate (R12958, EC 3.1.3.5, 3.1.3.89). Catalysed by 5'-nucleotidase: SCHCODRAFT_02029557; 5'-deoxynucleotidase: SCHCODRAFT_02618751.
  IDP <=> ITP. ATP + IDP <=> ADP + ITP (R00722, EC 2.7.4.6). Catalysed by nucleoside-diphosphate kinase: SCHCODRAFT_02606654.
  dAMP <=> dADP. ATP + dAMP <=> ADP + dADP (R01547, EC 2.7.4.3). Catalysed by adenylate kinase: SCHCODRAFT_02604428; adenylate kinase: SCHCODRAFT_02609870.
  dAMP => Deoxyadenosine. dAMP + H2O <=> Deoxyadenosine + Orthophosphate (R02088, EC 3.1.3.5, 3.1.3.89). Catalysed by 5'-nucleotidase: SCHCODRAFT_02029557; 5'-deoxynucleotidase: SCHCODRAFT_02618751.
  Deoxyadenosine => Deoxyinosine. Deoxyadenosine + H2O <=> Deoxyinosine + Ammonia (R02556, EC 3.5.4.4). Catalysed by adenosine deaminase CECR1: SCHCODRAFT_02605432.

This pathway is Nucleotide metabolism - Schizophyllum commune.
KEGG pathway scm01232
Class: Pathway map

[Modules complete in this genome]
  Adenine ribonucleotide biosynthesis, IMP => ADP,ATP (M00049)
  Guanine ribonucleotide biosynthesis, IMP => GDP,GTP (M00050)
  Pyrimidine ribonucleotide biosynthesis, UMP => UDP/UTP,CDP/CTP (M00052)
  Deoxyribonucleotide biosynthesis, ADP/GDP/CDP/UDP => dATP/dGTP/dCTP/dUTP (M00053)
  Pyrimidine deoxyribonucleotide biosynthesis, UDP => dTTP (M00938)
